# Nitrotoluene degradation - Citrobacter sp. LUTT5
KEGG pathway citr00633
Organism: Citrobacter sp. LUTT5 (Prokaryotes > Bacteria > Enterobacteria > Citrobacter)
Derived from the reference map by orthology, which does not show that the pathway is active here.
Only part of this genome's gene assignments is listed here.
Class: Metabolism > Xenobiotics biodegradation and metabolism

Reactions:
* Trinitrotoluene => 4-Hydroxylamino-2,6-dinitrotoluene. Trinitrotoluene + 2 NADPH + 2 H+ <=> 4-Hydroxylamino-2,6-dinitrotoluene + 2 NADP+ + H2O (R08014, EC 1.-.-.-). Catalysed by nitroreductase: nfsA (GUC46_15590); nitroreductase / dihydropteridine reductase: nfsB (GUC46_17020); N-ethylmaleimide reductase: nemA (GUC46_12595).
* Trinitrotoluene => 4-Hydroxylamino-2,6-dinitrotoluene. Trinitrotoluene + 2 NADH + 2 H+ <=> 4-Hydroxylamino-2,6-dinitrotoluene + 2 NAD+ + H2O (R08017, EC 1.-.-.-). Catalysed by nitroreductase: nfsA; nitroreductase / dihydropteridine reductase: nfsB; N-ethylmaleimide reductase: nemA.
* Trinitrotoluene => 2-Hydroxylamino-4,6-dinitrotoluene. Trinitrotoluene + 2 NADH + 2 H+ <=> 2-Hydroxylamino-4,6-dinitrotoluene + 2 NAD+ + H2O (R08042, EC 1.-.-.-). Catalysed by nitroreductase: nfsA; nitroreductase / dihydropteridine reductase: nfsB; N-ethylmaleimide reductase: nemA.
